AGORA2 Streptococcus pneumoniae GA44452: Purine catabolism
Organism: Streptococcus pneumoniae GA44452
7 reactions and 6 genes.

reaction | equation | compartment | EC | gene rule | PMID
5AIZCDC: 5aizc decarboxylase | 5-amino-1-(5-phospho-D-ribosyl)imidazole-4-carboxylate + H+ => 5-amino-1-(5-phospho-D-ribosyl)imidazole + CO2 | cytosol | 4.1.1.21 | (SPAR84_RS03770 and SPAR84_RS03765) or SPAR84_RS03770 or SPAR84_RS03765 | -
PUNP2: Purine-Nucleoside Phosphorylase (Deoxyadenosine) | 2-deoxyadenosine + phosphate <=> 2-Deoxy-D-ribose 1-phosphate + Adenine | cytosol | 2.4.2.1 | SPAR84_RS07350 or SPAR84_RS07330 | -
PUNP4: Purine-Nucleoside Phosphorylase (Deoxyguanosine) | Deoxyguanosine + phosphate <=> 2-Deoxy-D-ribose 1-phosphate + Guanine | cytosol | 2.4.2.1, 2.4.2.4 | SPAR84_RS07330 or SPAR84_RS07350 | -
PUNP6: Purine-Nucleoside Phosphorylase (Deoxyinosine) | Deoxyinosine + phosphate <=> 2-Deoxy-D-ribose 1-phosphate + Hypoxanthine | cytosol | 2.4.2.1, 2.4.2.4 | SPAR84_RS07330 or SPAR84_RS07350 | -
PUNP5: Purine-Nucleoside Phosphorylase (Inosine) | Inosine + phosphate <=> Hypoxanthine + alpha-D-Ribose 1-phosphate | cytosol | 2.4.2.1, 2.4.2.15 | SPAR84_RS07350 or SPAR84_RS07330 | -
PUNP3: Purine-Nucleoside Phosphorylase (Guanosine) | Guanosine + phosphate <=> Guanine + alpha-D-Ribose 1-phosphate | cytosol | 2.4.2.1, 2.4.2.15 | SPAR84_RS07330 or SPAR84_RS07350 | -
XPPT: xanthine phosphoribosyltransferase | 5-Phospho-alpha-D-ribose 1-diphosphate + Xanthine => Diphosphate + Xanthosine 5-phosphate | cytosol | 2.4.2.22, 2.4.2.8 | SPAR84_RS14340 or SPAR84_RS12080 | -